One subsystem of Lactobacillus farciminis KCTC 3681 (Tjmoutinho/Lactobacillus), a genome-scale metabolic model of Companilactobacillus farciminis KCTC 3681 = DSM 20184: 7 reactions and 10 genes.
The model file names no subsystems; reactions are grouped by the subsystem or pathway that their identifiers have in BiGG, VMH, KEGG or MetaCyc, so a group may be only a fragment of its pathway.

reaction | equation | compartment | EC | gene rule | PMID
(S)-2-Methyl-3-oxopropanoyl-CoA:pyruvate carboxyltransferase | Pyruvate + D-methylmalonyl-CoA <=> Oxaloacetate + Propionyl-CoA | cytosol | 2.1.3.1 | 936140_._3_._peg_._1633 | -
Malonyl-CoA:pyruvate carboxytransferase | Pyruvate + Malonyl-CoA <=> Acetyl-CoA + Oxaloacetate | cytosol | 2.1.3.1 | 936140_._3_._peg_._1633 | -
propanoyl-CoA:phosphate propanoyltransferase | Phosphate + Propionyl-CoA <=> CoA + Propionyl phosphate | cytosol | 2.3.1.-, 2.3.1.222, 2.3.1.8 | 936140_._3_._peg_._1926 | -
ATP:propanoate phosphotransferase | ATP + Propionate <=> ADP + Propionyl phosphate | cytosol | 2.7.2.1, 2.7.2.15 | 936140_._3_._peg_._1902 or 936140_._3_._peg_._49 or 936140_._3_._peg_._65 | -
3-oxopropanoate:NADP+ oxidoreductase (CoA-malonylating) | NADP + CoA + 3-Oxopropanoate <=> NADPH + H+ + Malonyl-CoA | cytosol | 1.2.1.-, 1.2.1.18, 1.2.1.75 | 936140_._3_._peg_._968 | -
(S)-Methylmalonyl-CoA hydrolase | H2O + D-methylmalonyl-CoA <=> CoA + H+ + Methylmalonate | cytosol | 3.1.2.17 | 936140_._3_._peg_._2135 | -
2-Hydroxybutyrate:NAD+ oxidoreductase | NAD + 2-Hydroxybutyrate <=> NADH + H+ + 2-Oxobutyrate | cytosol | 1.1.1.27 | 936140_._3_._peg_._279 or 936140_._3_._peg_._280 or 936140_._3_._peg_._453 | -

Subsystem: Propanoate metabolism